L-lysine biosynthesis I in an organism or community that the file does not name
Subsystem of GCA_030296915.1 (dienerlab/2026_strain_course), a genome-scale metabolic model of an organism or community that the file does not name. It holds 8 reactions and 8 genes.

reaction | equation | compartment | EC | gene rule | PMID
ATP:L-aspartate 4-phosphotransferase | ATP + L-Aspartate <-> ADP + 4-Phospho-L-aspartate | cytosol | 2.7.2.4 | AP028031_1_2304 | -
L-Aspartate-4-semialdehyde:NADP+ oxidoreductase (phosphorylating) | Phosphate + NADP + L-Aspartate4-semialdehyde <-> H+ + NADPH + 4-Phospho-L-aspartate | cytosol | 1.2.1.11 | AP028031_1_1591 | -
L-Aspartate-4-semialdehyde hydro-lyase (adding pyruvate and cyclizing) | Pyruvate + L-Aspartate4-semialdehyde -> H2O + H+ + (2S,4S)-4-Hydroxy-2,3,4,5-tetrahydrodipicolinate | cytosol | 4.3.3.7 | AP028031_1_1702 | -
2,3,4,5-Tetrahydrodipicolinate:NAD+ oxidoreductase | H+ + NADH + (2S,4S)-4-Hydroxy-2,3,4,5-tetrahydrodipicolinate -> H2O + NAD + tetrahydrodipicolinate | cytosol | 1.17.1.8 | AP028031_1_1701 | -
2,3,4,5-Tetrahydrodipicolinate:NADP+ oxidoreductase | H+ + NADPH + (2S,4S)-4-Hydroxy-2,3,4,5-tetrahydrodipicolinate -> H2O + NADP + tetrahydrodipicolinate | cytosol | 1.17.1.8 | AP028031_1_1701 | -
LL-2,6-Diaminoheptanedioate 2-epimerase | LL-2,6-Diaminopimelate <-> meso-2,6-Diaminopimelate | cytosol | 5.1.1.7 | AP028031_1_969 | -
meso-2,6-diaminoheptanedioate carboxy-lyase (L-lysine-forming) | H+ + meso-2,6-Diaminopimelate -> CO2 + L-Lysine | cytosol | 4.1.1.20 | - | -
N-Succinyl-L-2,6-diaminoheptanedioate:2-oxoglutarate amino-transferase | 2-Oxoglutarate + N-Succinyl-L-2,6-diaminopimelate <-> L-Glutamate + N-Succinyl-L-2-amino-6-oxopimelate | cytosol | 2.6.1.17 | AP028031_1_1074 or AP028031_1_1431 or AP028031_1_1593 | -

Genes: AP028031_1_2304, AP028031_1_1591, AP028031_1_1702, AP028031_1_969, AP028031_1_1701, AP028031_1_1074, AP028031_1_1431, AP028031_1_1593